One subsystem of ecoli (jotech/gapseq), a genome-scale metabolic model of an organism or community that the file does not name: 6 reactions and 5 genes.

1. alanine racemase, EC 5.1.1.10, 5.1.1.1
   L-Alanine <=> D-Alanine  (cytosol)
   Genes: NP_415708.1 or NP_416139.1 or NP_417317.1 or NP_417481.1 or NP_418477.1

2. glutamine racemase, EC 5.1.1.10, 5.1.1.1
   L-Glutamine <=> D-Glutamine  (cytosol)
   Genes: NP_415708.1 or NP_416139.1 or NP_417317.1 or NP_417481.1 or NP_418477.1

3. serine racemase, EC 5.1.1.10, 5.1.1.1
   L-Serine <=> D-Serine  (cytosol)
   Genes: NP_415708.1 or NP_416139.1 or NP_417317.1 or NP_417481.1 or NP_418477.1

4. ornithine racemase, EC 5.1.1.10, 5.1.1.1
   Ornithine <=> D-Ornithine  (cytosol)
   Genes: NP_415708.1 or NP_416139.1 or NP_417317.1 or NP_417481.1 or NP_418477.1

5. 2-Amino-3-mercaptopropionic acid racemase, EC 5.1.1.10, 5.1.1.1
   L-Cysteine <=> D-Cysteine  (cytosol)
   Genes: NP_415708.1 or NP_416139.1 or NP_417317.1 or NP_417481.1 or NP_418477.1

6. amino-acid racemase, EC 5.1.1.10, 5.1.1.1
   L-Amino acid <=> D-Amino acid  (cytosol)
   Genes: NP_415708.1 or NP_416139.1 or NP_417317.1 or NP_417481.1 or NP_418477.1

Genes: NP_415708.1, NP_416139.1, NP_417317.1, NP_417481.1, NP_418477.1

Subsystem: ansatrienin biosynthesis